AGORA2 Escherichia coli KTE80: Transport, periplasmatic (part 5 of 6)
Organism: Escherichia coli KTE80
1155 reactions.

771. mannitol transport via PEP:Pyr PTS, periplasmatic (MNLptspp)
   D-Mannitol [periplasm] + Phosphoenolpyruvate [cytosol] => D-Mannitol 1-phosphate [cytosol] + Pyruvate [cytosol]

772. 3-(n-Morpholino)Propanesulfonic Acid diffusion extracellular to periplasm (MOPStex)
   3-(n-Morpholino)Propanesulfonic Acid [extracellular space] <=> 3-(n-Morpholino)Propanesulfonic Acid [periplasm]

773. MOPS transport via ABC system, periplasmatic (MOPSabcpp)
   ATP [cytosol] + H2O [cytosol] + 3-(n-Morpholino)Propanesulfonic Acid [periplasm] => ADP [cytosol] + H+ [cytosol] + 3-(n-Morpholino)Propanesulfonic Acid [cytosol] + phosphate [cytosol]

774. Menaquinone 7 secretion, periplasmatic (MQN7tepp)
   Menaquinone 7 [cytosol] => Menaquinone 7 [periplasm]

775. Menaquinone 7 diffusion extracellular to periplasm (MQN7tex)
   Menaquinone 7 [extracellular space] <=> Menaquinone 7 [periplasm]

776. Morphine 3-Glucuronide diffusion extracellular to periplasm (MRPHN_3GLCtex)
   Morphine 3-Glucuronide [extracellular space] <=> Morphine 3-Glucuronide [periplasm]

777. Glucuronate transport in via proton symport Morphine 3-Glucuronide, periplasmatic (MRPHN_3GLCt2pp)
   H+ [periplasm] + Morphine 3-Glucuronide [periplasm] => H+ [cytosol] + Morphine 3-Glucuronide [cytosol]

778. Morphine 6-Glucuronide diffusion extracellular to periplasm (MRPHN_6GLCtex)
   Morphine 6-Glucuronide [extracellular space] <=> Morphine 6-Glucuronide [periplasm]

779. Glucuronate transport in via proton symport Morphine 6-Glucuronide, periplasmatic (MRPHN_6GLCt2pp)
   H+ [periplasm] + Morphine 6-Glucuronide [periplasm] => H+ [cytosol] + Morphine 6-Glucuronide [cytosol]

780. beta-glucuronidase reaction product export Morphine, periplasmatic (MRPHNtepp)
   Morphine [cytosol] => Morphine [periplasm]

781. Morphine diffusion extracellular to periplasm (MRPHNtex)
   Morphine [extracellular space] <=> Morphine [periplasm]

782. methanesulfonate diffusion extracellular to periplasm (MSO3tex)
   methanesulfonate [extracellular space] <=> methanesulfonate [periplasm]

783. methanesulfonate transport via ABC system (periplasm), periplasmatic (MSO3abcpp)
   ATP [cytosol] + H2O [cytosol] + methanesulfonate [periplasm] => ADP [cytosol] + H+ [cytosol] + methanesulfonate [cytosol] + phosphate [cytosol]

784. Transport of Thf, Extracellular , periplasmatic (MTHFTepp)
   5-Methyltetrahydrofolate [cytosol] => 5-Methyltetrahydrofolate [periplasm]

785. Metronidazole Beta-D-Glucuronide diffusion extracellular to periplasm (MTZ_GLCtex)
   Metronidazole Beta-D-Glucuronide [extracellular space] <=> Metronidazole Beta-D-Glucuronide [periplasm]

786. Glucuronate transport in via proton symport Metronidazole Beta-D-Glucuronide, periplasmatic (MTZ_GLCt2pp)
   H+ [periplasm] + Metronidazole Beta-D-Glucuronide [periplasm] => H+ [cytosol] + Metronidazole Beta-D-Glucuronide [cytosol]

787. beta-glucuronidase reaction product export Metronidazole, periplasmatic (MTZtepp)
   Metronidazole [cytosol] => Metronidazole [periplasm]

788. Metronidazole diffusion extracellular to periplasm (MTZtex)
   Metronidazole [extracellular space] <=> Metronidazole [periplasm]

789. Sodium diffusion extracellular to periplasm (NA1tex)
   Sodium [extracellular space] <=> Sodium [periplasm]

790. Nicotinic acid transport by proton symport reversible, periplasmatic (NACt2rpp)
   H+ [cytosol] + Nicotinate [cytosol] <=> H+ [periplasm] + Nicotinate [periplasm]

791. Nicotinate diffusion extracellular to periplasm (NACtex)
   Nicotinate [extracellular space] <=> Nicotinate [periplasm]

792. Sodium Proton Antiporter (H:Na Is 1:1), periplasmatic (NAt3_1pp)
   H+ [periplasm] + Sodium [cytosol] <=> H+ [cytosol] + Sodium [periplasm]

793. Nicotinamide transport by proton symport reversible, periplasmatic (NCAMt2rpp)
   H+ [cytosol] + Nicotinamide [cytosol] <=> H+ [periplasm] + Nicotinamide [periplasm]

794. Nicotinamide diffusion extracellular to periplasm (NCAMtex)
   Nicotinamide [extracellular space] <=> Nicotinamide [periplasm]

795. Nitrosochloramphenicol diffusion extracellular to periplasm (NCHLPHNCLtex)
   Nitrosochloramphenicol [extracellular space] <=> Nitrosochloramphenicol [periplasm]

796. Transport of Ammonium ion, periplasmatic (NH4tbpp)
   Ammonium [periplasm] <=> Ammonium [cytosol]

797. Ammonium diffusion extracellular to periplasm (NH4tex)
   Ammonium [extracellular space] <=> Ammonium [periplasm]

798. NMN diffusion extracellular to periplasm (NMNtex)
   NMN [extracellular space] <=> NMN [periplasm]

799. NMN permease, periplasmatic (NMNPpp)
   NMN [periplasm] => NMN [cytosol]

800. Nitrite diffusion extracellular to periplasm (NO2tex)
   Nitrite [extracellular space] <=> Nitrite [periplasm]

801. nitrite transport in via proton symport, irreversible, periplasmatic (NO2t2pp)
   H+ [periplasm] + Nitrite [periplasm] => H+ [cytosol] + Nitrite [cytosol]

802. nitrate transport in via nitrite antiport, periplasmatic (NO3t7pp)
   Nitrite [cytosol] + Nitrate [periplasm] => Nitrite [periplasm] + Nitrate [cytosol]

803. Nitrate diffusion extracellular to periplasm (NO3tex)
   Nitrate [extracellular space] <=> Nitrate [periplasm]

804. nitrate transport via ABC system, periplasmatic (NO3abcpp), EC 3.6.3.26
   ATP [cytosol] + H2O [cytosol] + Nitrate [periplasm] => ADP [cytosol] + H+ [cytosol] + Nitrate [cytosol] + phosphate [cytosol]

805. nitrate transport in via proton symport, periplasmatic (NO3t2pp)
   H+ [periplasm] + Nitrate [periplasm] => H+ [cytosol] + Nitrate [cytosol]

806. Nisoldipine (M5) Glucuronide diffusion extracellular to periplasm (NSLDP_M5_GLCtex)
   Nisoldipine (M5) Glucuronide [extracellular space] <=> Nisoldipine (M5) Glucuronide [periplasm]

807. Glucuronate transport in via proton symport Nisoldipine (M5) Glucuronide, periplasmatic (NSLDP_M5_GLCt2pp)
   H+ [periplasm] + Nisoldipine (M5) Glucuronide [periplasm] => H+ [cytosol] + Nisoldipine (M5) Glucuronide [cytosol]

808. beta-glucuronidase reaction product export Nisoldipine (M5), periplasmatic (NSLDP_M5tepp)
   Nisoldipine (M5) [cytosol] => Nisoldipine (M5) [periplasm]

809. Nisoldipine (M5) diffusion extracellular to periplasm (NSLDP_M5tex)
   Nisoldipine (M5) [extracellular space] <=> Nisoldipine (M5) [periplasm]

810. Norverapamil Glucuronide diffusion extracellular to periplasm (NVERP_GLCtex)
   Norverapamil Glucuronide [extracellular space] <=> Norverapamil Glucuronide [periplasm]

811. Glucuronate transport in via proton symport Norverapamil Glucuronide, periplasmatic (NVERP_GLCt2pp)
   H+ [periplasm] + Norverapamil Glucuronide [periplasm] => H+ [cytosol] + Norverapamil Glucuronide [cytosol]

812. Norverapamil diffusion extracellular to periplasm (NVERPtex)
   Norverapamil [extracellular space] <=> Norverapamil [periplasm]

813. Nitrazepam, Benzalin, Neozepam diffusion extracellular to periplasm (NZPtex)
   Nitrazepam, Benzalin, Neozepam [extracellular space] <=> Nitrazepam, Benzalin, Neozepam [periplasm]

814. N-Hydroxylated Phenacetin Glucuronide diffusion extracellular to periplasm (N_OH_PHTN_GLCtex)
   N-Hydroxylated Phenacetin Glucuronide [extracellular space] <=> N-Hydroxylated Phenacetin Glucuronide [periplasm]

815. Glucuronate transport in via proton symport N-Hydroxylated Phenacetin Glucuronide, periplasmatic (N_OH_PHTN_GLCt2pp)
   N-Hydroxylated Phenacetin Glucuronide [periplasm] + H+ [periplasm] => N-Hydroxylated Phenacetin Glucuronide [cytosol] + H+ [cytosol]

816. beta-glucuronidase reaction product export N-Hydroxylated Phenacetin, periplasmatic (N_OH_PHTNtepp)
   N-Hydroxylated Phenacetin [cytosol] => N-Hydroxylated Phenacetin [periplasm]

817. N-Hydroxylated Phenacetin diffusion extracellular to periplasm (N_OH_PHTNtex)
   N-Hydroxylated Phenacetin [extracellular space] <=> N-Hydroxylated Phenacetin [periplasm]

818. O2 transport in via diffusion, periplasmatic (O2t5ipp)
   O2 [periplasm] => O2 [cytosol]

819. O2 diffusion extracellular to periplasm (O2tex)
   O2 [extracellular space] <=> O2 [periplasm]

820. octadecanoate (n-C18:0) diffusion extracellular to periplasm (OCDCAtex)
   octadecanoate (n-C18:0) [extracellular space] <=> octadecanoate (n-C18:0) [periplasm]

821. Octadecanoate transport via proton symport, periplasmatic (OCDCAt2pp)
   H+ [periplasm] + octadecanoate (n-C18:0) [periplasm] => H+ [cytosol] + octadecanoate (n-C18:0) [cytosol]

822. O-Desmethylepigalantamine Glucuronide diffusion extracellular to periplasm (ODSM_EGLTMN_GLCtex)
   O-Desmethylepigalantamine Glucuronide [extracellular space] <=> O-Desmethylepigalantamine Glucuronide [periplasm]

823. Glucuronate transport in via proton symport O-Desmethylepigalantamine Glucuronide, periplasmatic (ODSM_EGLTMN_GLCt2pp)
   H+ [periplasm] + O-Desmethylepigalantamine Glucuronide [periplasm] => H+ [cytosol] + O-Desmethylepigalantamine Glucuronide [cytosol]

824. beta-glucuronidase reaction product export O-Desmethylepigalantamine, periplasmatic (ODSM_EGLTMNtepp)
   O-Desmethylepigalantamine [cytosol] => O-Desmethylepigalantamine [periplasm]

825. O-Desmethylepigalantamine diffusion extracellular to periplasm (ODSM_EGLTMNtex)
   O-Desmethylepigalantamine [extracellular space] <=> O-Desmethylepigalantamine [periplasm]

826. O-Desmethylgalantamine Glucuronide diffusion extracellular to periplasm (ODSM_GLTMN_GLCtex)
   O-Desmethylgalantamine Glucuronide [extracellular space] <=> O-Desmethylgalantamine Glucuronide [periplasm]

827. Glucuronate transport in via proton symport O-Desmethylgalantamine Glucuronide, periplasmatic (ODSM_GLTMN_GLCt2pp)
   H+ [periplasm] + O-Desmethylgalantamine Glucuronide [periplasm] => H+ [cytosol] + O-Desmethylgalantamine Glucuronide [cytosol]

828. beta-glucuronidase reaction product export O-Desmethylgalantamine, periplasmatic (ODSM_GLTMNtepp)
   O-Desmethylgalantamine [cytosol] => O-Desmethylgalantamine [periplasm]

829. O-Desmethylgalantamine diffusion extracellular to periplasm (ODSM_GLTMNtex)
   O-Desmethylgalantamine [extracellular space] <=> O-Desmethylgalantamine [periplasm]

830. Etravarine Monohydroxylated Glucuronide (M7) diffusion extracellular to periplasm (OH_ETR_GLCtex)
   Etravarine Monohydroxylated Glucuronide (M7) [extracellular space] <=> Etravarine Monohydroxylated Glucuronide (M7) [periplasm]

831. Glucuronate transport in via proton symport Etravarine Monohydroxylated Glucuronide (M7), periplasmatic (OH_ETR_GLCt2pp)
   H+ [periplasm] + Etravarine Monohydroxylated Glucuronide (M7) [periplasm] => H+ [cytosol] + Etravarine Monohydroxylated Glucuronide (M7) [cytosol]

832. beta-glucuronidase reaction product export Etravarine Monohydroxylated (M1  M2  M3), periplasmatic (OH_ETRtepp)
   Etravarine Monohydroxylated (M1, M2, M3) [cytosol] => Etravarine Monohydroxylated (M1, M2, M3) [periplasm]

833. Etravarine Monohydroxylated (M1, M2, M3) diffusion extracellular to periplasm (OH_ETRtex)
   Etravarine Monohydroxylated (M1, M2, M3) [extracellular space] <=> Etravarine Monohydroxylated (M1, M2, M3) [periplasm]

834. Phenobarbital O-Glucuronide diffusion extracellular to periplasm (OH_PBL_GLCtex)
   Phenobarbital O-Glucuronide [extracellular space] <=> Phenobarbital O-Glucuronide [periplasm]

835. Glucuronate transport in via proton symport Phenobarbital O-Glucuronide, periplasmatic (OH_PBL_GLCt2pp)
   H+ [periplasm] + Phenobarbital O-Glucuronide [periplasm] => H+ [cytosol] + Phenobarbital O-Glucuronide [cytosol]

836. beta-glucuronidase reaction product export P-Hydroxyphenobarbital, periplasmatic (OH_PBLtepp)
   P-Hydroxyphenobarbital [cytosol] => P-Hydroxyphenobarbital [periplasm]

837. P-Hydroxyphenobarbital diffusion extracellular to periplasm (OH_PBLtex)
   P-Hydroxyphenobarbital [extracellular space] <=> P-Hydroxyphenobarbital [periplasm]

838. Oxalate secretion by diffusion, periplasmatic (OXAtepp)
   oxalate(2-) [cytosol] => oxalate(2-) [periplasm]

839. oxalate(2-) diffusion extracellular to periplasm (OXAtex)
   oxalate(2-) [extracellular space] <=> oxalate(2-) [periplasm]

840. phenylacetate diffusion extracellular to periplasm (PACtex)
   phenylacetate [extracellular space] <=> phenylacetate [periplasm]

841. phenylacetate transport in via proton symporter, periplasmatic (PACt2rpp)
   H+ [periplasm] + phenylacetate [periplasm] <=> H+ [cytosol] + phenylacetate [cytosol]

842. Lead diffusion extracellular to periplasm (PBtex)
   Lead [extracellular space] <=> Lead [periplasm]

843. Lead (Pb+2) ABC transporter, periplasmatic (PBtpp)
   ATP [cytosol] + H2O [cytosol] + Lead [cytosol] => ADP [cytosol] + H+ [cytosol] + Lead [periplasm] + phosphate [cytosol]

844. p-Cresol diffusion extracellular to periplasm (PCRESOLtex)
   p-Cresol [extracellular space] <=> p-Cresol [periplasm]

845. p-cresol transport via proton symport, periplasmatic (PCRESOLt2rpp)
   H+ [periplasm] + p-Cresol [periplasm] <=> H+ [cytosol] + p-Cresol [cytosol]

846. Protoheme diffusion extracellular to periplasm (PHEMEtex)
   Protoheme [extracellular space] <=> Protoheme [periplasm]

847. Heme transport via ABC system, periplasmatic (HEMEtipp)
   ATP [cytosol] + H2O [cytosol] + Protoheme [periplasm] => ADP [cytosol] + H+ [cytosol] + Protoheme [cytosol] + phosphate [cytosol]

848. L-phenylalanine diffusion extracellular to periplasm (PHE_Ltex)
   L-phenylalanine [extracellular space] <=> L-phenylalanine [periplasm]

849. L-phenylalanine transport via proton symport, periplasmatic (PHEt2pp)
   H+ [periplasm] + L-phenylalanine [periplasm] => H+ [cytosol] + L-phenylalanine [cytosol]

850. Transport of L-Phenylalanine  via Diffusion, periplasmatic (PHEtecpp)
   L-phenylalanine [periplasm] <=> L-phenylalanine [cytosol]

851. 3-(3-Hydroxyphenyl)Propionate Glucuronide diffusion extracellular to periplasm (PHPPA_GLCtex)
   3-(3-Hydroxyphenyl)Propionate Glucuronide [extracellular space] <=> 3-(3-Hydroxyphenyl)Propionate Glucuronide [periplasm]

852. Glucuronate transport in via proton symport 3-(3-Hydroxyphenyl)Propionate Glucuronide, periplasmatic (PHPPA_GLCt2pp)
   H+ [periplasm] + 3-(3-Hydroxyphenyl)Propionate Glucuronide [periplasm] => H+ [cytosol] + 3-(3-Hydroxyphenyl)Propionate Glucuronide [cytosol]

853. beta-glucuronidase reaction product export 3-(3-hydroxyphenyl)propionate, periplasmatic (PHPPAtepp)
   p-hydroxyphenylpropionic acid [cytosol] => p-hydroxyphenylpropionic acid [periplasm]

854. p-hydroxyphenylpropionic acid diffusion extracellular to periplasm (PHPPAtex)
   p-hydroxyphenylpropionic acid [extracellular space] <=> p-hydroxyphenylpropionic acid [periplasm]

855. Phenacetin Glucuronide diffusion extracellular to periplasm (PHTN_GLCtex)
   Phenacetin Glucuronide [extracellular space] <=> Phenacetin Glucuronide [periplasm]

856. Glucuronate transport in via proton symport Phenacetin Glucuronide, periplasmatic (PHTN_GLCt2pp)
   H+ [periplasm] + Phenacetin Glucuronide [periplasm] => H+ [cytosol] + Phenacetin Glucuronide [cytosol]

857. Pimelate diffusion extracellular to periplasm (PIMEtex)
   Pimelate [extracellular space] <=> Pimelate [periplasm]

858. pimelate transport via diffusion, reversible, periplasmatic (PIMEtrpp)
   Pimelate [periplasm] <=> Pimelate [cytosol]

859. phosphate transport via ABC system, periplasmatic (PIabcpp)
   ATP [cytosol] + H2O [cytosol] + phosphate [periplasm] => ADP [cytosol] + H+ [cytosol] + 2 phosphate [cytosol]

860. PIt6b irreversible, periplasmatic (PIt6bipp)
   H+ [periplasm] + phosphate [periplasm] => H+ [cytosol] + phosphate [cytosol]

861. PIt7ir, periplasmatic (PIt7irpp)
   3 Sodium [periplasm] + phosphate [periplasm] => 3 Sodium [cytosol] + phosphate [cytosol]

862. hydrogenphosphate diffusion extracellular to periplasm (PItex)
   phosphate [extracellular space] <=> phosphate [periplasm]

863. (R)-Pantothenate diffusion extracellular to periplasm (PNTO_Rtex)
   (R)-Pantothenate [extracellular space] <=> (R)-Pantothenate [periplasm]

864. Pantothenate sodium symporter, periplasmatic (PNTOt4pp)
   Sodium [periplasm] + (R)-Pantothenate [periplasm] => Sodium [cytosol] + (R)-Pantothenate [cytosol]

865. Propionate transport via proton symport reversible, periplasmatic (PPAt2rpp)
   H+ [cytosol] + Propionate [cytosol] <=> H+ [periplasm] + Propionate [periplasm]

866. propionate diffusion extracellular to periplasm (PPAtex)
   Propionate [extracellular space] <=> Propionate [periplasm]

867. Diphosphate exporter, periplasmatic (PPItepp)
   Diphosphate [cytosol] => Diphosphate [periplasm]

868. Diphosphate diffusion extracellular to periplasm (PPItex)
   Diphosphate [extracellular space] <=> Diphosphate [periplasm]

869. Phenylpropanoate diffusion extracellular to periplasm (PPPNtex)
   Phenylpropanoate [extracellular space] <=> Phenylpropanoate [periplasm]

870. 3-phenylpropionate transport via proton symport, reversible, periplasmatic (PPPNt2rpp)
   H+ [periplasm] + Phenylpropanoate [periplasm] <=> H+ [cytosol] + Phenylpropanoate [cytosol]

871. Probenecid Acyl Beta-D-Glucuronide diffusion extracellular to periplasm (PROB_GLCtex)
   Probenecid Acyl Beta-D-Glucuronide [extracellular space] <=> Probenecid Acyl Beta-D-Glucuronide [periplasm]

872. Glucuronate transport in via proton symport Probenecid Acyl Beta-D-Glucuronide, periplasmatic (PROB_GLCt2pp)
   H+ [periplasm] + Probenecid Acyl Beta-D-Glucuronide [periplasm] => H+ [cytosol] + Probenecid Acyl Beta-D-Glucuronide [cytosol]

873. beta-glucuronidase reaction product export Probenecid, periplasmatic (PROBtepp)
   Probenecid [cytosol] => Probenecid [periplasm]

874. Probenecid diffusion extracellular to periplasm (PROBtex)
   Probenecid [extracellular space] <=> Probenecid [periplasm]

875. Prontosil Glucuronide diffusion extracellular to periplasm (PRONT_GLCtex)
   Prontosil Glucuronide [extracellular space] <=> Prontosil Glucuronide [periplasm]

876. Glucuronate transport in via proton symport Prontosil Glucuronide, periplasmatic (PRONT_GLCt2pp)
   H+ [periplasm] + Prontosil Glucuronide [periplasm] => H+ [cytosol] + Prontosil Glucuronide [cytosol]

877. beta-glucuronidase reaction product export Prontosil, periplasmatic (PRONTtepp)
   Prontosil [cytosol] => Prontosil [periplasm]

878. Prontosil diffusion extracellular to periplasm (PRONTtex)
   Prontosil [extracellular space] <=> Prontosil [periplasm]

879. Propranolol Glucuronide diffusion extracellular to periplasm (PROPL_GLCtex)
   Propranolol Glucuronide [extracellular space] <=> Propranolol Glucuronide [periplasm]

880. Glucuronate transport in via proton symport Propranolol Glucuronide, periplasmatic (PROPL_GLCt2pp)
   H+ [periplasm] + Propranolol Glucuronide [periplasm] => H+ [cytosol] + Propranolol Glucuronide [cytosol]

881. beta-glucuronidase reaction product export Propranolol, periplasmatic (PROPLtepp)
   Propranolol [cytosol] => Propranolol [periplasm]

882. Propranolol diffusion extracellular to periplasm (PROPLtex)
   Propranolol [extracellular space] <=> Propranolol [periplasm]

883. L-proline diffusion extracellular to periplasm (PRO_Ltex)
   L-proline [extracellular space] <=> L-proline [periplasm]

884. Transport of Proline via Pat4, periplasmatic (PROPAT4tepp)
   L-proline [periplasm] <=> L-proline [cytosol]

885. L-proline transport via ABC system, periplasmatic (PROabcpp)
   ATP [cytosol] + H2O [cytosol] + L-proline [periplasm] => ADP [cytosol] + H+ [cytosol] + phosphate [cytosol] + L-proline [cytosol]

886. L proline transport in via proton symport, periplasmatic (PROt2pp)
   H+ [periplasm] + L-proline [periplasm] => H+ [cytosol] + L-proline [cytosol]

887. Na+/Proline-L Symporter, periplasmatic (PROt4pp)
   Sodium [periplasm] + L-proline [periplasm] => Sodium [cytosol] + L-proline [cytosol]

888. Paroxetine Mii Glucuronide diffusion extracellular to periplasm (PRX_MII_GLCtex)
   Paroxetine Mii Glucuronide [extracellular space] <=> Paroxetine Mii Glucuronide [periplasm]

889. Glucuronate transport in via proton symport Paroxetine Mii Glucuronide, periplasmatic (PRX_MII_GLCt2pp)
   H+ [periplasm] + Paroxetine Mii Glucuronide [periplasm] => H+ [cytosol] + Paroxetine Mii Glucuronide [cytosol]

890. beta-glucuronidase reaction product export Paroxetine Mii, periplasmatic (PRX_MIItepp)
   Paroxetine Mii [cytosol] => Paroxetine Mii [periplasm]

891. Paroxetine Mii diffusion extracellular to periplasm (PRX_MIItex)
   Paroxetine Mii [extracellular space] <=> Paroxetine Mii [periplasm]

892. Paroxetine Mi Glucuronide diffusion extracellular to periplasm (PRX_MI_GLCtex)
   Paroxetine Mi Glucuronide [extracellular space] <=> Paroxetine Mi Glucuronide [periplasm]

893. Glucuronate transport in via proton symport Paroxetine Mi Glucuronide, periplasmatic (PRX_MI_GLCt2pp)
   H+ [periplasm] + Paroxetine Mi Glucuronide [periplasm] => H+ [cytosol] + Paroxetine Mi Glucuronide [cytosol]

894. beta-glucuronidase reaction product export Paroxetine Mi, periplasmatic (PRX_MItepp)
   Paroxetine Mi [cytosol] => Paroxetine Mi [periplasm]

895. Paroxetine Mi diffusion extracellular to periplasm (PRX_MItex)
   Paroxetine Mi [extracellular space] <=> Paroxetine Mi [periplasm]

896. Putrescine diffusion extracellular to periplasm (PTRCtex)
   Putrescine [extracellular space] <=> Putrescine [periplasm]

897. Putrescine-ABC transport, periplasmatic (PTRCabcpp), EC 3.6.3.31
   ATP [cytosol] + H2O [cytosol] + Putrescine [periplasm] => ADP [cytosol] + H+ [cytosol] + phosphate [cytosol] + Putrescine [cytosol]

898. putrescine excretion (cytosol to extracellular), periplasmatic (PTRCtex2pp)
   Putrescine [cytosol] => Putrescine [periplasm]

899. pitavastatin-glucuronide diffusion extracellular to periplasm (PTVSTGLUCtex)
   pitavastatin-glucuronide [extracellular space] <=> pitavastatin-glucuronide [periplasm]

900. Glucuronate transport in via proton symport pitavastatin-glucuronide, periplasmatic (PTVSTGLUCt2pp)
   H+ [periplasm] + pitavastatin-glucuronide [periplasm] => H+ [cytosol] + pitavastatin-glucuronide [cytosol]

901. beta-glucuronidase reaction product export pitavastatin, periplasmatic (PTVSTtepp)
   pitavastatin [cytosol] => pitavastatin [periplasm]

902. pitavastatin diffusion extracellular to periplasm (PTVSTtex)
   pitavastatin [extracellular space] <=> pitavastatin [periplasm]

903. pravastatin glucuronide diffusion extracellular to periplasm (PVSGLUCtex)
   pravastatin glucuronide [extracellular space] <=> pravastatin glucuronide [periplasm]

904. Glucuronate transport in via proton symport pravastatin glucuronide, periplasmatic (PVSGLUCt2pp)
   H+ [periplasm] + pravastatin glucuronide [periplasm] => H+ [cytosol] + pravastatin glucuronide [cytosol]

905. beta-glucuronidase reaction product export pravastatin, periplasmatic (PVStepp)
   pravastatin [cytosol] => pravastatin [periplasm]

906. pravastatin diffusion extracellular to periplasm (PVStex)
   pravastatin [extracellular space] <=> pravastatin [periplasm]

907. Pyridoxamine diffusion extracellular to periplasm (PYDAMtex)
   Pyridoxamine [extracellular space] <=> Pyridoxamine [periplasm]

908. Pyridoxamine transport via ECF transporter, periplasmatic (PYDAMabcpp)
   ATP [cytosol] + H2O [cytosol] + Pyridoxamine [periplasm] => ADP [cytosol] + H+ [cytosol] + phosphate [cytosol] + Pyridoxamine [cytosol]

909. Pyridoxine diffusion extracellular to periplasm (PYDXNtex)
   Pyridoxine [extracellular space] <=> Pyridoxine [periplasm]

910. Pyridoxine transport via ECF transporter, periplasmatic (PYDXNabcpp)
   ATP [cytosol] + H2O [cytosol] + Pyridoxine [periplasm] => ADP [cytosol] + H+ [cytosol] + phosphate [cytosol] + Pyridoxine [cytosol]

911. Pyridoxal diffusion extracellular to periplasm (PYDXtex)
   Pyridoxal [extracellular space] <=> Pyridoxal [periplasm]

912. Pyridoxal transport via ECF transporter, periplasmatic (PYDXabcpp)
   ATP [cytosol] + H2O [cytosol] + Pyridoxal [periplasm] => ADP [cytosol] + H+ [cytosol] + phosphate [cytosol] + Pyridoxal [cytosol]

913. Lactam N-Glucuronide Of R406 diffusion extracellular to periplasm (R406_GLCtex)
   Lactam N-Glucuronide Of R406 [extracellular space] <=> Lactam N-Glucuronide Of R406 [periplasm]

914. Glucuronate transport in via proton symport Lactam N-Glucuronide Of R406, periplasmatic (R406_GLCt2pp)
   H+ [periplasm] + Lactam N-Glucuronide Of R406 [periplasm] => H+ [cytosol] + Lactam N-Glucuronide Of R406 [cytosol]

915. beta-glucuronidase reaction product export R406, periplasmatic (R406tepp)
   R406 [cytosol] => R406 [periplasm]

916. R406 diffusion extracellular to periplasm (R406tex)
   R406 [extracellular space] <=> R406 [periplasm]

917. Glucuronide R529 diffusion extracellular to periplasm (R529_GLCtex)
   Glucuronide R529 [extracellular space] <=> Glucuronide R529 [periplasm]

918. Glucuronate transport in via proton symport Glucuronide R529, periplasmatic (R529_GLCt2pp)
   H+ [periplasm] + Glucuronide R529 [periplasm] => H+ [cytosol] + Glucuronide R529 [cytosol]

919. beta-glucuronidase reaction product export R529, periplasmatic (R529tepp)
   R529 [cytosol] => R529 [periplasm]

920. R529 diffusion extracellular to periplasm (R529tex)
   R529 [extracellular space] <=> R529 [periplasm]

921. R788 (Fostamatinib) diffusion extracellular to periplasm (R788tex)
   R788 (Fostamatinib) [extracellular space] <=> R788 (Fostamatinib) [periplasm]

922. regorafenib-N-?î?Ö-glucuronide diffusion extracellular to periplasm (REGFNB_GLCtex)
   regorafenib-N-ß-glucuronide [extracellular space] <=> regorafenib-N-ß-glucuronide [periplasm]

923. Glucuronate transport in via proton symport regorafenib-glucuronide, periplasmatic (REGFNB_GLCt2pp)
   H+ [periplasm] + regorafenib-N-ß-glucuronide [periplasm] => H+ [cytosol] + regorafenib-N-ß-glucuronide [cytosol]

924. beta-glucuronidase reaction product export regorafenib, periplasmatic (REGFNBtepp)
   Regorafenib [cytosol] => Regorafenib [periplasm]

925. Regorafenib diffusion extracellular to periplasm (REGFNBtex)
   Regorafenib [extracellular space] <=> Regorafenib [periplasm]

926. Repaglinide Acyl-Beta-D-Glucuronide diffusion extracellular to periplasm (REP_GLCtex)
   Repaglinide Acyl-Beta-D-Glucuronide [extracellular space] <=> Repaglinide Acyl-Beta-D-Glucuronide [periplasm]

927. Glucuronate transport in via proton symport Repaglinide Acyl-Beta-D-Glucuronide, periplasmatic (REP_GLCt2pp)
   H+ [periplasm] + Repaglinide Acyl-Beta-D-Glucuronide [periplasm] => H+ [cytosol] + Repaglinide Acyl-Beta-D-Glucuronide [cytosol]

928. beta-glucuronidase reaction product export Repaglinide, periplasmatic (REPtepp)
   Repaglinide [cytosol] => Repaglinide [periplasm]

929. Repaglinide diffusion extracellular to periplasm (REPtex)
   Repaglinide [extracellular space] <=> Repaglinide [periplasm]

930. Riboflavin diffusion extracellular to periplasm (RIBFLVtex)
   Riboflavin [extracellular space] <=> Riboflavin [periplasm]

931. riboflavin transport in via proton symport reversible, periplasmatic (RIBFLVt2rpp)
   H+ [periplasm] + Riboflavin [periplasm] <=> H+ [cytosol] + Riboflavin [cytosol]

932. D-ribose diffusion extracellular to periplasm (RIB_Dtex)
   D-ribose [extracellular space] <=> D-ribose [periplasm]

933. D-ribose transport via ABC system, periplasmatic (RIBabcpp), EC 3.6.3.17
   ATP [cytosol] + H2O [cytosol] + D-ribose [periplasm] => ADP [cytosol] + H+ [cytosol] + phosphate [cytosol] + D-ribose [cytosol]

934. D-ribose transport out via ABC system, periplasmatic (RIBABCtepp)
   ATP [cytosol] + H2O [cytosol] + D-ribose [cytosol] => ADP [cytosol] + H+ [cytosol] + phosphate [cytosol] + D-ribose [periplasm]

935. L-Rhamnose diffusion extracellular to periplasm (RMNtex)
   L-Rhamnose [extracellular space] <=> L-Rhamnose [periplasm]

936. L-rhamnose transport via proton symport, periplasmatic (RMNt2pp)
   H+ [periplasm] + L-Rhamnose [periplasm] <=> H+ [cytosol] + L-Rhamnose [cytosol]

937. SKF 104557 Carbamyl Glucuronide diffusion extracellular to periplasm (RPN_104557_CB_GLCtex)
   SKF 104557 Carbamyl Glucuronide [extracellular space] <=> SKF 104557 Carbamyl Glucuronide [periplasm]

938. Glucuronate transport in via proton symport SKF 104557 Carbamyl Glucuronide, periplasmatic (RPN_104557_CB_GLCt2pp)
   H+ [periplasm] + SKF 104557 Carbamyl Glucuronide [periplasm] => H+ [cytosol] + SKF 104557 Carbamyl Glucuronide [cytosol]

939. beta-glucuronidase reaction product export SKF 104557  (N-Despropyl Ropinirole), periplasmatic (RPN_104557tepp)
   SKF 104557 (N-Despropyl Ropinirole) [cytosol] => SKF 104557 (N-Despropyl Ropinirole) [periplasm]

940. SKF 104557  (N-Despropyl Ropinirole) diffusion extracellular to periplasm (RPN_104557tex)
   SKF 104557 (N-Despropyl Ropinirole) [extracellular space] <=> SKF 104557 (N-Despropyl Ropinirole) [periplasm]

941. SKF 96990 Glucuronide diffusion extracellular to periplasm (RPN_96990_GLCtex)
   SKF 96990 Glucuronide [extracellular space] <=> SKF 96990 Glucuronide [periplasm]

942. Glucuronate transport in via proton symport SKF 96990 Glucuronide, periplasmatic (RPN_96990_GLCt2pp)
   H+ [periplasm] + SKF 96990 Glucuronide [periplasm] => H+ [cytosol] + SKF 96990 Glucuronide [cytosol]

943. beta-glucuronidase reaction product export SKF 96990, periplasmatic (RPN_96990tepp)
   SKF 96990 [cytosol] => SKF 96990 [periplasm]

944. SKF 96990 diffusion extracellular to periplasm (RPN_96990tex)
   SKF 96990 [extracellular space] <=> SKF 96990 [periplasm]

945. SKF 89124 Glucuronide diffusion extracellular to periplasm (RPN_OH_GLCtex)
   SKF 89124 Glucuronide [extracellular space] <=> SKF 89124 Glucuronide [periplasm]

946. Glucuronate transport in via proton symport SKF 89124 Glucuronide, periplasmatic (RPN_OH_GLCt2pp)
   H+ [periplasm] + SKF 89124 Glucuronide [periplasm] => H+ [cytosol] + SKF 89124 Glucuronide [cytosol]

947. beta-glucuronidase reaction product export Hydroxy Ropinirole, periplasmatic (RPN_OHtepp)
   Hydroxy Ropinirole [cytosol] => Hydroxy Ropinirole [periplasm]

948. Hydroxy Ropinirole diffusion extracellular to periplasm (RPN_OHtex)
   Hydroxy Ropinirole [extracellular space] <=> Hydroxy Ropinirole [periplasm]

949. rosuvastatin-glucuronide diffusion extracellular to periplasm (RSVGLUCtex)
   rosuvastatin-glucuronide [extracellular space] <=> rosuvastatin-glucuronide [periplasm]

950. Glucuronate transport in via proton symport rosuvastatin-glucuronide, periplasmatic (RSVGLUCt2pp)
   H+ [periplasm] + rosuvastatin-glucuronide [periplasm] => H+ [cytosol] + rosuvastatin-glucuronide [cytosol]

951. beta-glucuronidase reaction product export rosuvastatin, periplasmatic (RSVtepp)
   rosuvastatin [cytosol] => rosuvastatin [periplasm]

952. rosuvastatin diffusion extracellular to periplasm (RSVtex)
   rosuvastatin [extracellular space] <=> rosuvastatin [periplasm]

953. R-6-Hydroxywarfarin Glucuronate diffusion extracellular to periplasm (R_6OH_WARF_GLCtex)
   R-6-Hydroxywarfarin Glucuronate [extracellular space] <=> R-6-Hydroxywarfarin Glucuronate [periplasm]

954. Glucuronate transport in via proton symport R-6-Hydroxywarfarin Glucuronate, periplasmatic (R_6OH_WARF_GLCt2pp)
   R-6-Hydroxywarfarin Glucuronate [periplasm] + H+ [periplasm] => R-6-Hydroxywarfarin Glucuronate [cytosol] + H+ [cytosol]

955. beta-glucuronidase reaction product export R-6-Hydroxywarfarin, periplasmatic (R_6OH_WARFtepp)
   R-6-Hydroxywarfarin [cytosol] => R-6-Hydroxywarfarin [periplasm]

956. R-6-Hydroxywarfarin diffusion extracellular to periplasm (R_6OH_WARFtex)
   R-6-Hydroxywarfarin [extracellular space] <=> R-6-Hydroxywarfarin [periplasm]

957. R-7-Hydroxy Warfarin Glucuronate diffusion extracellular to periplasm (R_7OH_WARF_GLCtex)
   R-7-Hydroxy Warfarin Glucuronate [extracellular space] <=> R-7-Hydroxy Warfarin Glucuronate [periplasm]

958. Glucuronate transport in via proton symport R-7-Hydroxy Warfarin Glucuronate, periplasmatic (R_7OH_WARF_GLCt2pp)
   R-7-Hydroxy Warfarin Glucuronate [periplasm] + H+ [periplasm] => R-7-Hydroxy Warfarin Glucuronate [cytosol] + H+ [cytosol]

959. beta-glucuronidase reaction product export R-7-Hydroxywarfarin, periplasmatic (R_7OH_WARFtepp)
   R-7-Hydroxywarfarin [cytosol] => R-7-Hydroxywarfarin [periplasm]

960. R-7-Hydroxywarfarin diffusion extracellular to periplasm (R_7OH_WARFtex)
   R-7-Hydroxywarfarin [extracellular space] <=> R-7-Hydroxywarfarin [periplasm]

961. R-8-Hydroxywarfarin Glucuronate diffusion extracellular to periplasm (R_8OH_WARF_GLCtex)
   R-8-Hydroxywarfarin Glucuronate [extracellular space] <=> R-8-Hydroxywarfarin Glucuronate [periplasm]

962. Glucuronate transport in via proton symport R-8-Hydroxywarfarin Glucuronate, periplasmatic (R_8OH_WARF_GLCt2pp)
   R-8-Hydroxywarfarin Glucuronate [periplasm] + H+ [periplasm] => R-8-Hydroxywarfarin Glucuronate [cytosol] + H+ [cytosol]

963. beta-glucuronidase reaction product export R-8-Hydroxywarfarin, periplasmatic (R_8OH_WARFtepp)
   R-8-Hydroxywarfarin [cytosol] => R-8-Hydroxywarfarin [periplasm]

964. R-8-Hydroxywarfarin diffusion extracellular to periplasm (R_8OH_WARFtex)
   R-8-Hydroxywarfarin [extracellular space] <=> R-8-Hydroxywarfarin [periplasm]

965. Salicin diffusion extracellular to periplasm (SALCNtex)
   Salicin [extracellular space] <=> Salicin [periplasm]

966. salicin transport via PEP:Pyr PTS, periplasmatic (SALCptspp)
   Phosphoenolpyruvate [cytosol] + Salicin [periplasm] => Pyruvate [cytosol] + Salicin 6-phosphate [cytosol]

967. D-glucitol diffusion extracellular to periplasm (SBT_Dtex)
   D-glucitol [extracellular space] <=> D-glucitol [periplasm]

968. D sorbitol transport via PEPPyr PTS, periplasmatic (SBTptspp)
   Phosphoenolpyruvate [cytosol] + D-glucitol [periplasm] => Pyruvate [cytosol] + D-Sorbitol 6-phosphate [cytosol]

969. beta-glucuronidase reaction product export Sb-611855 (Intermediate Of M3), periplasmatic (SB_611855tepp)
   Sb-611855 (Intermediate Of M3) [cytosol] => Sb-611855 (Intermediate Of M3) [periplasm]

970. Sb-611855 (Intermediate Of M3) diffusion extracellular to periplasm (SB_611855tex)
   Sb-611855 (Intermediate Of M3) [extracellular space] <=> Sb-611855 (Intermediate Of M3) [periplasm]

971. beta-glucuronidase reaction product export Sb_Y (Intermediate Of M4), periplasmatic (SB_Ytepp)
   Sb_Y (Intermediate Of M4) [cytosol] => Sb_Y (Intermediate Of M4) [periplasm]

972. Sb_Y (Intermediate Of M4) diffusion extracellular to periplasm (SB_Ytex)
   Sb_Y (Intermediate Of M4) [extracellular space] <=> Sb_Y (Intermediate Of M4) [periplasm]